Methionine and cysteine metabolism in Helicobacter pylori Hp M3
Subsystem of AGORA2 Helicobacter pylori Hp M3, a genome-scale metabolic model of Helicobacter pylori Hp M3, version 2.01. It holds 13 reactions and 12 genes.
Reactions are grouped by the subsystem they have in other AGORA2 strains.

1. 3-Mercaptopyruvate Sulfurtransferase, EC 2.8.1.2
   hydrogen cyanide + 3-mercaptopyruvate → proton + Pyruvate + thiocyanate  (cytoplasm)
   Genes: AYS18_RS07830 or WP_000376955.1 or WP_001155633.1
   KEGG R03106; MetaNetX MNXR101422

2. L-methionine-S-oxide reductase, reversible, EC 1.8.4.13, 1.8.4.14
   L-Methionine Sulfoxide + Reduced thioredoxin ⇌ Water + L-methionine + Oxidized thioredoxin  (cytoplasm)
   Genes: AYS18_RS01985
   MetaNetX MNXR83306

3. Methionine Adenosyltransferase, EC 2.5.1.6
   ATP + Water + L-methionine → S-Adenosyl-L-methionine + hydrogenphosphate + Diphosphate  (cytoplasm)
   Genes: AYS18_RS01850
   Rhea 21083; KEGG R00177; MetaNetX MNXR101407

4. S-adenosyl-L-methionine:S-adenosyl-L-methionine 3-amino-3-carboxypropyltransferase
   3 S-Adenosyl-L-methionine ⇌ 3 5-Methylthioadenosine + 4 proton + Nicotianamine  (cytoplasm)
   Genes: WP_001879057.1

5. cysteine synthase (Thiosulfate), EC 2.5.1.47
   O-Acetyl-L-serine + Reduced thioredoxin + thiosulfate(2-) ⇌ Acetate + L-cysteine + proton + Sulfite + Oxidized thioredoxin  (cytoplasm)
   Genes: WP_001879057.1
   MetaNetX MNXR82091

6. Cysteine Desulfhydrase, EC 4.4.1.1
   L-cysteine + Water → Hydrogen sulfide + Ammonium + Pyruvate  (cytoplasm)
   Genes: AYS18_RS01435 or WP_001242871.1
   MetaNetX MNXR82085

7. cysteine synthase, EC 2.5.1.47
   O-Acetyl-L-serine + Hydrogen sulfide → Acetate + L-cysteine + proton  (cytoplasm)
   Genes: 992119.3.310_8.peg
   MetaNetX MNXR30965

8. 3-Mercaptopyruvate:Cyanide Sulfurtransferase, EC 2.8.1.2
   3-mercaptopyruvate + Sulfite → Pyruvate + thiosulfate(2-)  (cytoplasm)
   Genes: AYS18_RS07830 or WP_000376955.1 or WP_001155633.1
   Rhea 21743; KEGG R03105

9. S-ribosylhomocysteine cleavage enzyme, EC 4.4.1.21
   S-Ribosyl-L-homocysteine → 4,5-dihydroxy-2,3-pentanedione + L-homocysteine  (cytoplasm)
   Genes: AYS18_RS01430
   MetaNetX MNXR4623

10. Cystathionine Beta-Synthase, EC 4.2.1.22
   L-homocysteine + L-serine → L-cystathionine + Water  (cytoplasm)
   Genes: 992119.3.310_8.peg
   Rhea 10115; KEGG R01290; MetaNetX MNXR97019

11. Cystathionine G-Lyase, EC 4.4.1.1
   L-cystathionine + Water → 2-Oxobutanoate + L-cysteine + Ammonium  (cytoplasm)
   Genes: AYS18_RS01435
   Rhea 14008; KEGG R01001; MetaNetX MNXR97012

12. Serine acetyltransferase (EC 2.3.1.30)
   Acetyl-CoA + L-serine → O-Acetyl-L-serine + Coenzyme A  (cytoplasm)
   Genes: 992119.3.1432_1.peg
   MetaNetX MNXR4808

13. L-Serine Ammonia-Lyase Ec:4.3.1.17
   L-serine → Ammonium + Pyruvate  (cytoplasm)
   Genes: AYS18_RS01545 and AYS18_RS01545
   MetaNetX MNXR84190

Genes: WP_001879057.1, AYS18_RS01435, WP_001242871.1, 992119.3.310_8.peg, AYS18_RS07830, WP_000376955.1, WP_001155633.1, AYS18_RS01850, AYS18_RS01985, AYS18_RS01430, 992119.3.1432_1.peg, AYS18_RS01545